Metabolism of other amino acids in Homo sapiens
Subsystem of blankName (kaist-sbml/BtaSBML2964), a genome-scale metabolic model of Homo sapiens. It holds 23 reactions and 31 genes.

1. ATP:selenate adenylyltransferase, EC 2.7.7.4
   ATP + H+ + selenate → adenylylselenate + PPi  (cytosol)
   Genes: PAPSS1 or PAPSS2

2. ATP:adenylylsulfate 3'-phosphotransferase, EC 2.7.1.25
   adenylylselenate + ATP → 3-phosphoadenylylselenate + ADP + H+  (cytosol)
   Genes: PAPSS1 or PAPSS2

3. MAR07130
   3-phosphoadenylylselenate + NADPH → H+ + NADP+ + PAP + selenite  (cytosol)

4. hydrogen selenide:NADP+ oxidoreductase, EC 1.8.1.9
   4 H+ + 3 NADPH + selenite ⇌ 3 H2O + 3 NADP+ + selenide  (cytosol)
   Genes: TXNRD2 or TXNRD3 or TXNRD1

5. ATP:selenide, water phosphotransferase, EC 2.7.9.3
   ATP + H2O + selenide → AMP + Pi + selenophosphate  (cytosol)
   Genes: SEPHS1 or SEPHS2

6. L-selenocysteine selenide-lyase (L-alanine-forming), EC 4.4.1.16
   alanine + H+ + pyridoxal-phosphate + selenide ⇌ pyridoxine-phosphate + selenocysteine  (cytosol)
   Genes: SCLY

7. Selenocystathionine Lysteine-lyase (deaminating), EC 4.4.1.1
   H2O + selenocystathionine ⇌ 2-oxobutyrate + H+ + NH3 + selenocysteine  (cytosol)
   Genes: CTH

8. Selenomethionine methanethiol-lyase (deaminating), EC 4.4.1.1
   H2O + selenomethionine ⇌ 2-oxobutyrate + H+ + methaneselenol + NH3  (cytosol)
   Genes: CTH

9. S-Adenosyl-L-methionine:thiol S-methyltransferase, EC 2.1.1.9
   H+ + SAH + se-methyl-L-selenocysteine ⇌ SAM + selenocysteine  (cytosol)

10. L-Serine hydro-lyase (adding homocysteine), EC 4.2.1.22
   H2O + selenocystathionine → selenohomocysteine + serine  (cytosol)
   Genes: CBS

11. Se-Adenosylselenohomocysteine hydrolase, EC 3.3.1.1
   H2O + se-adenosyl-L-selenohomocysteine ⇌ adenosine + selenohomocysteine  (cytosol)
   Genes: AHCY or AHCYL1

12. MAR07138, EC 1.14.13.8
   H+ + NADPH + O2 + selenomethionine → H2O + NADP+ + selenomethionine-se-oxide  (cytosol)
   Genes: FMO3 or FMO1 or FMO4 or FMO2 or FMO5
   Evidence: PMID 17173378, 15037206

13. ATP:L-selenomethione S-adenosyltransferase, EC 2.5.1.6
   ATP + H2O + selenomethionine ⇌ Pi + PPi + se-adenosylselenomethionine  (cytosol)
   Genes: MAT2B or MAT1A or MAT2A

14. Se-methyl-L-selenocysteine methaneselenol-lyase (deaminating, EC 4.4.1.16
   H2O + se-methyl-L-selenocysteine → H+ + methaneselenol + NH3 + pyruvate  (cytosol)
   Genes: SCLY or CTH or KYAT3 or KYAT1

15. Selenomethionine:tRNAMet ligase (AMP-forming), EC 6.1.1.10
   ATP + selenomethionine + tRNA(met) → AMP + PPi + selenomethionyl-tRNA(met)  (cytosol)
   Genes: MARS1 or MARS2

16. D-alanine:oxygen oxidoreductase (deaminating), EC 1.4.3.3
   D-alanine + H2O + O2 → H+ + H2O2 + NH3 + pyruvate  (peroxisome)
   Genes: DAO

17. MAR08640, EC 2.1.1.37
   DNA + se-adenosylselenomethionine → DNA-5-methylcytosine + H+ + se-adenosyl-L-selenohomocysteine  (nucleus)
   Genes: (DNMT3B and DNMT1) or TRDMT1 or DNMT3A or DNMT3L or METTL6

18. D-Arginine:oxygen oxidoreductase (deaminating), EC 1.4.3.3
   D-arginine + H2O + O2 → 5-guanidino-2-oxopentanoate + H+ + H2O2 + NH3  (peroxisome)
   Genes: DAO

19. D-Ornithine:oxygen oxidoreductase (deaminating), EC 1.4.3.3
   D-ornithine + H2O + O2 → 5-amino-2-oxopentanoic acid + H+ + H2O2 + NH3  (peroxisome)
   Genes: DAO

20. Methionine Synthase, EC 2.1.1.13
   5-methyl-THF + selenohomocysteine → H+ + THF + selenomethionine  (nucleus)

21. Methionine Synthase, EC 2.1.1.13
   5-methyl-THF + selenohomocysteine → H+ + selenomethionine + THF  (endoplasmic reticulum)

22. Flavin-Containing Monooxygenase, EC 1.14.13.8
   H+ + NADPH + O2 + selenomethionine → H2O + NADP+ + selenomethionine-se-oxide  (endoplasmic reticulum)
   Genes: FMO3 or FMO1 or FMO4 or FMO2 or FMO5

23. MAR13083
   H+ + hypotaurine + NADH + O2 → H2O + NAD+ + taurine  (cytosol)
   Genes: FMO1
   Evidence: PMID 32156684

Genes: PAPSS1, PAPSS2, TXNRD2, TXNRD3, TXNRD1, SEPHS1, SEPHS2, SCLY, CTH, CBS, AHCY, AHCYL1, FMO3, FMO1, FMO4, FMO2, FMO5, MAT2B, MAT1A, MAT2A, KYAT3, KYAT1, MARS1, MARS2, DAO, DNMT3B, DNMT1, TRDMT1, DNMT3A, DNMT3L, METTL6